KBase model GCF_000189415.1: Reactions with no subsystem (part 2 of 2)
Organism: Weeksella virosa DSM 16922
190 reactions and 152 genes.

92. 8-methyl-3-hydroxy-decanoyl-ACP hydro-lyase (rxn05369_c0), EC 4.2.1.0
   8-methyl-3-hydroxy-decanoyl-ACP → H2O + 8-methyl-trans-dec-2-enoyl-ACP  (cytosol)

93. 8-methyl-trans-dec-2-enoyl-ACP:NAD+ oxidoreductase (A-specific) (rxn05435_c0), EC 1.3.1.0
   NADH + H+ + 8-methyl-trans-dec-2-enoyl-ACP → NAD + 8-methyl-decanoyl-ACP  (cytosol)
   Genes: WEEVI_RS02255

94. 8-methyl-decanoyl-ACP:malonyl-[acyl-carrier-protein] C-acyltransferase (decarboxylating) (rxn05371_c0), EC 2.3.1.0
   Malonyl-acyl-carrierprotein- + 8-methyl-decanoyl-ACP → CO2 + ACP + 10-methyl-3-oxo-dodecanoyl-ACP  (cytosol)
   Genes: WEEVI_RS08530 and WEEVI_RS05520 and WEEVI_RS08050 and WEEVI_RS09220 and WEEVI_RS08035

95. 10-methyl-3-oxo-dodecanoyl-ACP:NADP+ oxidoreductase (rxn05372_c0), EC 1.1.1.0
   NADPH + H+ + 10-methyl-3-oxo-dodecanoyl-ACP ⇌ NADP + 10-methyl-3-hydroxy-dodecanoyl-ACP  (cytosol)
   Genes: WEEVI_RS07970 and WEEVI_RS08055 and WEEVI_RS00075 and WEEVI_RS09555

96. 10-methyl-3-hydroxy-dodecanoyl-ACP hydro-lyase (rxn05373_c0), EC 4.2.1.0
   10-methyl-3-hydroxy-dodecanoyl-ACP → H2O + 10-methyl-trans-dodec-2-enoyl-ACP  (cytosol)

97. 10-methyl-trans-dodec-2-enoyl-ACP:NAD+ oxidoreductase (A-specific) (rxn05436_c0), EC 1.3.1.0
   NADH + H+ + 10-methyl-trans-dodec-2-enoyl-ACP → NAD + 10-methyl-dodecanoyl-ACP  (cytosol)
   Genes: WEEVI_RS02255

98. 10-methyl-dodecanoyl-ACP:malonyl-[acyl-carrier-protein] C-acyltransferase (decarboxylating) (rxn05375_c0), EC 2.3.1.0
   Malonyl-acyl-carrierprotein- + 10-methyl-dodecanoyl-ACP → CO2 + ACP + 12-methyl-3-oxo-tetra-decanoyl-ACP  (cytosol)
   Genes: WEEVI_RS08530 and WEEVI_RS05520 and WEEVI_RS08050 and WEEVI_RS09220 and WEEVI_RS08035

99. 12-methyl-3-oxo-tetra-decanoyl-ACP:NADP+ oxidoreductase (rxn05376_c0), EC 1.1.1.0
   NADPH + H+ + 12-methyl-3-oxo-tetra-decanoyl-ACP ⇌ NADP + 12-methyl-3-hydroxy-tetra-decanoyl-ACP  (cytosol)
   Genes: WEEVI_RS07970 and WEEVI_RS00075 and WEEVI_RS08055 and WEEVI_RS09555

100. 12-methyl-3-hydroxy-tetra-decanoyl-ACP hydro-lyase (rxn05377_c0), EC 4.2.1.0
   12-methyl-3-hydroxy-tetra-decanoyl-ACP → H2O + 12-methyl-trans-tetra-dec-2-enoyl-ACP  (cytosol)

101. 12-methyl-trans-tetra-dec-2-enoyl-ACP:NAD+ oxidoreductase (A-specific) (rxn05437_c0), EC 1.3.1.0
   NADH + H+ + 12-methyl-trans-tetra-dec-2-enoyl-ACP → NAD + 12-methyl-tetra-decanoyl-ACP  (cytosol)
   Genes: WEEVI_RS02255

102. 12-methyl-tetra-decanoyl-ACP:malonyl-[acyl-carrier-protein] C-acyltransferase (decarboxylating) (rxn05379_c0), EC 2.3.1.0
   Malonyl-acyl-carrierprotein- + 12-methyl-tetra-decanoyl-ACP → CO2 + ACP + 14-methyl-3-oxo-hexa-decanoyl-ACP  (cytosol)
   Genes: WEEVI_RS08530 and WEEVI_RS05520 and WEEVI_RS08050 and WEEVI_RS09220 and WEEVI_RS08035

103. 14-methyl-3-oxo-hexa-decanoyl-ACP:NADP+ oxidoreductase (rxn05380_c0), EC 1.1.1.0
   NADPH + H+ + 14-methyl-3-oxo-hexa-decanoyl-ACP ⇌ NADP + 14-methyl-3-hydroxy-hexa-decanoyl-ACP  (cytosol)
   Genes: WEEVI_RS07970 and WEEVI_RS08055 and WEEVI_RS00075 and WEEVI_RS09555

104. 14-methyl-3-hydroxy-hexa-decanoyl-ACP hydro-lyase (rxn05381_c0), EC 4.2.1.0
   14-methyl-3-hydroxy-hexa-decanoyl-ACP → H2O + 14-methyl-trans-hexa-dec-2-enoyl-ACP  (cytosol)

105. 14-methyl-trans-hexa-dec-2-enoyl-ACP:NAD+ oxidoreductase (A-specific) (rxn05438_c0), EC 1.3.1.0
   NADH + H+ + 14-methyl-trans-hexa-dec-2-enoyl-ACP → NAD + 14-methyl-hexa-decanoyl-ACP  (cytosol)
   Genes: WEEVI_RS02255

106. anteisoheptadecanoyl-lipoteichoic acid synthesis (n=24), linked, N-acetylglucosamine substituted (rxn10311_c0), EC 2.7.8.-
   24 UDP-N-acetylglucosamine + Anteisoheptadecanoyllipoteichoic acid (n=24), linked, unsubstituted ⇌ 24 UDP + Anteisoheptadecanoyllipoteichoic acid (n=24), linked, N-acetyl-D-glucosamine  (cytosol)
   Genes: WEEVI_RS03010

107. citrate hydroxymutase (rxn00973_c0), EC 4.2.1.3
   Citrate ⇌ Isocitrate  (cytosol)
   Genes: WEEVI_RS06450 and WEEVI_RS01915

108. DNA replication (rxn13783_c0)
   → DNA replication  (cytosol)
   Genes: WEEVI_RS10720 and WEEVI_RS02095 and WEEVI_RS01995 and WEEVI_RS06855 and WEEVI_RS06440 and WEEVI_RS05970 and WEEVI_RS06815 and WEEVI_RS06805 and WEEVI_RS09945 and WEEVI_RS10225 and WEEVI_RS02795 and WEEVI_RS03880 and WEEVI_RS00035 and WEEVI_RS05385 and WEEVI_RS06970 and WEEVI_RS10140 and WEEVI_RS00005

109. aminopeptidase (rxn12637_c0), EC 3.4.13.18
   H2O + gly-asp-L ⇌ Glycine + L-Aspartate  (cytosol)
   Genes: WEEVI_RS03170 or WEEVI_RS00930 or WEEVI_RS07865

110. Gly-Phe aminopeptidase (rxn12846_c0), EC 3.4.11.2
   H2O + Gly-Phe ⇌ Glycine + L-Phenylalanine  (cytosol)
   Genes: WEEVI_RS03170 or WEEVI_RS00930 or WEEVI_RS07865

111. aminopeptidase (rxn12641_c0), EC 3.4.13.18
   H2O + L-alanylglycine ⇌ Glycine + L-Alanine  (cytosol)
   Genes: WEEVI_RS03170 or WEEVI_RS00930 or WEEVI_RS07865

112. Gly-Try aminopeptidase (rxn12847_c0), EC 3.4.11.2
   H2O + Gly-Tyr ⇌ Glycine + L-Tyrosine  (cytosol)
   Genes: WEEVI_RS03170 or WEEVI_RS00930 or WEEVI_RS07865

113. aminopeptidase (rxn12646_c0), EC 3.4.13.18
   H2O + Gly-Gln ⇌ Glycine + L-Glutamine  (cytosol)
   Genes: WEEVI_RS03170 or WEEVI_RS00930 or WEEVI_RS07865

114. Gly-Cys aminopeptidase (rxn12844_c0), EC 3.4.11.2
   H2O + Gly-Cys ⇌ Glycine + L-Cysteine  (cytosol)
   Genes: WEEVI_RS03170 or WEEVI_RS00930 or WEEVI_RS07865

115. methionyl aminopeptidase (rxn12634_c0)
   H2O + gly-glu-L ⇌ L-Glutamate + Glycine  (cytosol)
   Genes: WEEVI_RS03170 or WEEVI_RS00930 or WEEVI_RS07865

116. 10-Formyltetrahydrofolate:L-glutamate ligase (ADP-forming) (rxn01210_c0), EC 6.3.2.12, 6.3.2.17
   ATP + L-Glutamate + 10-Formyltetrahydrofolate → ADP + Phosphate + H+ + 10-Formyl-THF-L-glutamate  (cytosol)
   Genes: WEEVI_RS06725

117. methionyl aminopeptidase (rxn12640_c0)
   H2O + ala-L-glu-L ⇌ L-Glutamate + L-Alanine  (cytosol)
   Genes: WEEVI_RS03170 or WEEVI_RS00930 or WEEVI_RS07865

118. 4-Hydroxy-L-glutamate:2-oxoglutarate aminotransferase (rxn02339_c0), EC 2.6.1.23
   2-Oxoglutarate + 4-Hydroxy-L-glutamate ⇌ L-Glutamate + 4-Hydroxy-2-oxoglutarate  (cytosol)
   Genes: WEEVI_RS06250 and WEEVI_RS08700 and WEEVI_RS09615

119. methionyl aminopeptidase (rxn12644_c0)
   H2O + ala-L-Thr-L ⇌ L-Alanine + L-Threonine  (cytosol)
   Genes: WEEVI_RS03170 or WEEVI_RS00930 or WEEVI_RS07865

120. aminopeptidase (rxn12639_c0), EC 3.4.13.18
   H2O + Ala-Gln ⇌ L-Alanine + L-Glutamine  (cytosol)
   Genes: WEEVI_RS03170 or WEEVI_RS00930 or WEEVI_RS07865

121. aminopeptidase (rxn12633_c0), EC 3.4.13.18
   H2O + ala-L-asp-L ⇌ L-Alanine + L-Aspartate  (cytosol)
   Genes: WEEVI_RS03170 or WEEVI_RS00930 or WEEVI_RS07865

122. aminopeptidase (rxn12642_c0), EC 3.4.13.18
   H2O + Ala-His ⇌ L-Alanine + L-Histidine  (cytosol)
   Genes: WEEVI_RS03170 or WEEVI_RS00930 or WEEVI_RS07865

123. methionyl aminopeptidase (rxn12636_c0)
   H2O + H+ + met-L-ala-L ⇌ L-Alanine + L-Methionine  (cytosol)
   Genes: WEEVI_RS03170 or WEEVI_RS00930 or WEEVI_RS07865

124. aminopeptidase (rxn12635_c0), EC 3.4.13.18
   H2O + Gly-Met ⇌ Glycine + L-Methionine  (cytosol)
   Genes: WEEVI_RS03170 or WEEVI_RS00930 or WEEVI_RS07865

125. Gly-Leu aminopeptidase (rxn12845_c0), EC 3.4.11.2
   H2O + Gly-Leu ⇌ Glycine + L-Leucine  (cytosol)
   Genes: WEEVI_RS03170 or WEEVI_RS00930 or WEEVI_RS07865

126. methionyl aminopeptidase (rxn12645_c0)
   H2O + gly-asn-L ⇌ Glycine + L-Asparagine  (cytosol)
   Genes: WEEVI_RS03170 or WEEVI_RS00930 or WEEVI_RS07865

127. NAD kinase (dTTP) (rxn10060_c0), EC 2.7.1.23
   NAD + TTP ⇌ NADP + H+ + dTDP  (cytosol)
   Genes: WEEVI_RS05720

128. palmitoyl-lipoteichoic acid synthesis (n=24), linked, N-acetylglucosamine substituted (rxn10307_c0), EC 2.7.8.-
   24 UDP-N-acetylglucosamine + Palmitoyllipoteichoic acid (n=24), linked, unsubstituted ⇌ 24 UDP + Palmitoyllipoteichoic acid (n=24), linked, N-acetyl-D-glucosamine  (cytosol)
   Genes: WEEVI_RS03010

129. methionyl aminopeptidase (rxn12638_c0)
   H2O + gly-pro-L → Glycine + L-Proline  (cytosol)
   Genes: WEEVI_RS03170 or WEEVI_RS00930 or WEEVI_RS07865

130. (S)-2-methylbutanoyl-CoA:oxygen 2,3-oxidoreductase (rxn02268_c0), EC 1.3.99.2
   O2 + 2 2-Methylbutyryl-CoA → 2 H2O + 2 Tiglyl-CoA  (cytosol)
   Genes: WEEVI_RS03735 or (WEEVI_RS09200 and WEEVI_RS02030)

131. FACOAL150(anteiso) (rxn05248_c0), EC 6.2.1.3
   ATP + CoA + fa4 → PPi + AMP + fa4coa  (cytosol)
   Genes: WEEVI_RS09365

132. anteisopentadecanoyl-lipoteichoic acid synthesis (n=24), linked, N-acetylglucosamine substituted (rxn10314_c0), EC 2.7.8.-
   24 UDP-N-acetylglucosamine + Anteisopentadecanoyllipoteichoic acid (n=24), linked, unsubstituted ⇌ 24 UDP + Anteisopentadecanoyllipoteichoic acid (n=24), linked, N-acetyl-D-glucosamine  (cytosol)
   Genes: WEEVI_RS03010

133. NCAIR synthetase and NCAIR mutase (rxn05229_c0)
   ATP + H2CO3 + AIR → ADP + Phosphate + H+ + 5'-Phosphoribosyl-4-carboxy-5-aminoimidazole  (cytosol)
   Genes: WEEVI_RS03795 and WEEVI_RS03800

134. 14-methyl-trans-pentadec-2-enoyl-ACP:NAD+ oxidoreductase (A-specific) (rxn05450_c0), EC 1.3.1.0
   NADH + H+ + 14-methyl-trans-pentadec-2-enoyl-ACP → NAD + 14-methyl-pentadecanoyl-ACP  (cytosol)
   Genes: WEEVI_RS02255

135. Acetyl-CoA:carbon-dioxide ligase (ADP-forming) (rxn06673_c0), EC 6.4.1.2
   Acetyl-CoA + Carboxybiotin-carboxyl-carrier protein → Malonyl-CoA + Holo-[carboxylase]  (cytosol)
   Genes: WEEVI_RS03370 and WEEVI_RS09980

136. 10-methyl-trans-undec-2-enoyl-ACP:NAD+ oxidoreductase (A-specific) (rxn05448_c0), EC 1.3.1.0
   NADH + H+ + 10-methyl-trans-undec-2-enoyl-ACP → NAD + 10-methyl-undecanoyl-ACP  (cytosol)
   Genes: WEEVI_RS02255

137. 10-methyl-undecanoyl-ACP:malonyl-[acyl-carrier-protein] C-acyltransferase (decarboxylating) (rxn05425_c0), EC 2.3.1.0
   Malonyl-acyl-carrierprotein- + 10-methyl-undecanoyl-ACP → CO2 + ACP + 12-methyl-3-oxo-tridecanoyl-ACP  (cytosol)
   Genes: WEEVI_RS08530 and WEEVI_RS05520 and WEEVI_RS08050 and WEEVI_RS09220 and WEEVI_RS08035

138. 12-methyl-3-oxo-tridecanoyl-ACP:NADP+ oxidoreductase (rxn05426_c0), EC 1.1.1.0
   NADPH + H+ + 12-methyl-3-oxo-tridecanoyl-ACP ⇌ NADP + 12-methyl-3-hydroxy-tridecanoyl-ACP  (cytosol)
   Genes: WEEVI_RS07970 and WEEVI_RS08055 and WEEVI_RS00075 and WEEVI_RS09555

139. 6-methyl-trans-hept-2-enoyl-ACP:NAD+ oxidoreductase (A-specific) (rxn05446_c0), EC 1.3.1.0
   NADH + H+ + 6-methyl-trans-hept-2-enoyl-ACP → NAD + 6-methyl-heptanoyl-ACP  (cytosol)
   Genes: WEEVI_RS02255

140. 6-methyl-heptanoyl-ACP:malonyl-[acyl-carrier-protein] C-acyltransferase (decarboxylating) (rxn05417_c0), EC 2.3.1.0
   Malonyl-acyl-carrierprotein- + 6-methyl-heptanoyl-ACP → CO2 + ACP + 8-methyl-3-oxo-nonanoyl-ACP  (cytosol)
   Genes: WEEVI_RS08530 and WEEVI_RS05520 and WEEVI_RS08050 and WEEVI_RS09220 and WEEVI_RS08035

141. 8-methyl-3-oxo-nonanoyl-ACP:NADP+ oxidoreductase (rxn05418_c0), EC 1.1.1.0
   NADPH + H+ + 8-methyl-3-oxo-nonanoyl-ACP ⇌ NADP + 8-methyl-3-hydroxy-nonanoyl-ACP  (cytosol)
   Genes: WEEVI_RS07970 and WEEVI_RS00075 and WEEVI_RS08055 and WEEVI_RS09555

142. guanylate kinase (GMP:dATP) (rxn09562_c0)
   H+ + dATP + GMP ⇌ GDP + dADP  (cytosol)
   Genes: WEEVI_RS01900

143. RNA transcription (rxn13784_c0)
   → RNA transcription  (cytosol)
   Genes: WEEVI_RS10285 and WEEVI_RS03650 and WEEVI_RS06705 and WEEVI_RS05295 and WEEVI_RS05515 and WEEVI_RS08110 and WEEVI_RS10190 and WEEVI_RS05790 and WEEVI_RS03655 and WEEVI_RS07220

144. Ferrocytochrome-c:oxygen oxidoreductase (rxn00058_c0), EC 1.7.2.1, 1.9.3.1
   O2 + 4 H+ + 4 Cytochrome c2+ ⇌ 2 H2O + 4 Cytochrome c3+  (cytosol)
   Genes: WEEVI_RS04255 or WEEVI_RS04265 or WEEVI_RS04265

145. aldehyde dehydrogenase (aminoacetaldehyde, NAD) (rxn05735_c0)
   H2O + NAD + Aminoacetaldehyde → NADH + Glycine + 2 H+  (cytosol)
   Genes: WEEVI_RS04405

146. aminopeptidase (rxn12643_c0), EC 3.4.13.18
   H2O + Ala-Leu → L-Alanine + L-Leucine  (cytosol)
   Genes: WEEVI_RS03170 or WEEVI_RS00930 or WEEVI_RS07865

147. FACOAL170(anteiso) (rxn05251_c0), EC 6.2.1.3
   ATP + CoA + fa12 → PPi + AMP + fa12coa  (cytosol)
   Genes: WEEVI_RS09365

148. Protein biosynthesis (rxn13782_c0)
   → Protein biosynthesis  (cytosol)
   Genes: WEEVI_RS06840 and WEEVI_RS07130 and WEEVI_RS08135 and WEEVI_RS07205 and WEEVI_RS03660 and WEEVI_RS08600 and WEEVI_RS07095 and WEEVI_RS07135 and WEEVI_RS08545 and WEEVI_RS07215 and WEEVI_RS07185 and WEEVI_RS07065 and WEEVI_RS07120 and WEEVI_RS03670 and WEEVI_RS03730 and WEEVI_RS07170 and WEEVI_RS10000 and WEEVI_RS07920 and WEEVI_RS07175 and WEEVI_RS10475 and WEEVI_RS07465 and WEEVI_RS05040 and WEEVI_RS07225 and WEEVI_RS02100 and WEEVI_RS08485 and WEEVI_RS07105 and WEEVI_RS06510 and WEEVI_RS03665 and WEEVI_RS05500 and WEEVI_RS07315 and WEEVI_RS05655 and WEEVI_RS07595 and WEEVI_RS07090 and WEEVI_RS09460 and WEEVI_RS04750 and WEEVI_RS07070 and WEEVI_RS05440 and WEEVI_RS08145 and WEEVI_RS03815 and WEEVI_RS02010 and WEEVI_RS07100 and WEEVI_RS08140 and WEEVI_RS06500 and WEEVI_RS07055 and WEEVI_RS07050 and WEEVI_RS01895 and WEEVI_RS07210 and WEEVI_RS09585 and WEEVI_RS01775 and WEEVI_RS07590 and WEEVI_RS05750 and WEEVI_RS09285 and WEEVI_RS07085 and WEEVI_RS07075 and WEEVI_RS07115 and WEEVI_RS04315 and WEEVI_RS07915 and WEEVI_RS06125 and WEEVI_RS07125 and WEEVI_RS07165 and WEEVI_RS07925 and WEEVI_RS07190 and WEEVI_RS09445 and WEEVI_RS07845 and WEEVI_RS06050 and WEEVI_RS04540 and WEEVI_RS07180 and WEEVI_RS07080 and WEEVI_RS05755 and WEEVI_RS06515

149. acyl-CoA dehydrogenase (decanoyl-CoA) (rxn10012_c0)
   NADH + H+ + (2E)-Decenoyl-CoA → NAD + Decanoyl-CoA  (cytosol)
   Genes: WEEVI_RS03735

150. 2-Acetolactate methylmutase (rxn02187_c0), EC 5.4.99.3
   ALCTT ⇌ 2-Oxo-3-hydroxyisovalerate  (cytosol)
   Genes: WEEVI_RS00370

151. 3-Oxooctodecanoyl-ACP:malonyl-[acyl-carrier-protein] C-acyltransferase (decarboxylating) (rxn05460_c0), EC 2.3.1.0
   hexadecanoyl-acp + Malonyl-acyl-carrierprotein- → CO2 + ACP + 3-Oxooctodecanoyl-ACP  (cytosol)
   Genes: WEEVI_RS08530 and WEEVI_RS05520 and WEEVI_RS08050 and WEEVI_RS09220 and WEEVI_RS08035

152. 3-Hydroxyoctodecanoyl-ACP:NADP+ oxidoreductase (rxn05461_c0), EC 1.1.1.0
   NADPH + H+ + 3-Oxooctodecanoyl-ACP ⇌ NADP + 3-Hydroxyoctodecanoyl-ACP  (cytosol)
   Genes: WEEVI_RS07970 and WEEVI_RS00075 and WEEVI_RS08055 and WEEVI_RS09555

153. isopentadecanoyl-lipoteichoic acid synthesis (n=24), linked, N-acetylglucosamine substituted (rxn10313_c0), EC 2.7.8.-
   24 UDP-N-acetylglucosamine + Isopentadecanoyllipoteichoic acid (n=24), linked, unsubstituted ⇌ 24 UDP + Isopentadecanoyllipoteichoic acid (n=24), linked, N-acetyl-D-glucosamine  (cytosol)
   Genes: WEEVI_RS03010

154. rxn04132 (rxn04132_c0)
   H2O + 5-Hydroxyisourate → CO2 + H+ + (R)-Allantoin  (cytosol)

155. isoheptadecanoyl-lipoteichoic acid synthesis (n=24), linked, N-acetylglucosamine substituted (rxn10310_c0), EC 2.7.8.-
   24 UDP-N-acetylglucosamine + Isoheptadecanoyllipoteichoic acid (n=24), linked, unsubstituted ⇌ 24 UDP + Isoheptadecanoyllipoteichoic acid (n=24), linked, N-acetyl-D-glucosamine  (cytosol)
   Genes: WEEVI_RS03010

156. FACOAL140(ISO) (rxn05247_c0), EC 6.2.1.3
   ATP + CoA + fa1 → PPi + AMP + fa1coa  (cytosol)
   Genes: WEEVI_RS09365

157. 4-methyl-trans-pent-2-enoyl-ACP:NAD+ oxidoreductase (A-specific) (rxn05445_c0), EC 1.3.1.0
   NADH + H+ + 4-methyl-trans-pent-2-enoyl-ACP → NAD + 4-methyl-pentanoyl-ACP  (cytosol)
   Genes: WEEVI_RS02255

158. 4-methyl-pentanoyl-ACP:malonyl-[acyl-carrier-protein] C-acyltransferase (decarboxylating) (rxn05413_c0), EC 2.3.1.0
   Malonyl-acyl-carrierprotein- + 4-methyl-pentanoyl-ACP → CO2 + ACP + 6-methyl-3-oxo-heptanoyl-ACP  (cytosol)
   Genes: WEEVI_RS08530 and WEEVI_RS05520 and WEEVI_RS08050 and WEEVI_RS09220 and WEEVI_RS08035

159. 6-methyl-3-oxo-heptanoyl-ACP:NADP+ oxidoreductase (rxn05414_c0), EC 1.1.1.0
   NADPH + H+ + 6-methyl-3-oxo-heptanoyl-ACP ⇌ NADP + 6-methyl-3-hydroxy-heptanoyl-ACP  (cytosol)
   Genes: WEEVI_RS08055 and WEEVI_RS07970 and WEEVI_RS00075 and WEEVI_RS09555

160. 12-methyl-trans-tridec-2-enoyl-ACP:NAD+ oxidoreductase (A-specific) (rxn05449_c0), EC 1.3.1.0
   NADH + H+ + 12-methyl-trans-tridec-2-enoyl-ACP → NAD + 12-methyl-tridecanoyl-ACP  (cytosol)
   Genes: WEEVI_RS02255

161. 12-methyl-tridecanoyl-ACP:malonyl-[acyl-carrier-protein] C-acyltransferase (decarboxylating) (rxn05429_c0), EC 2.3.1.0
   Malonyl-acyl-carrierprotein- + 12-methyl-tridecanoyl-ACP → CO2 + ACP + 14-methyl-3-oxo-pentadecanoyl-ACP  (cytosol)
   Genes: WEEVI_RS08530 and WEEVI_RS05520 and WEEVI_RS08050 and WEEVI_RS09220 and WEEVI_RS08035

162. 14-methyl-3-oxo-pentadecanoyl-ACP:NADP+ oxidoreductase (rxn05430_c0), EC 1.1.1.0
   NADPH + H+ + 14-methyl-3-oxo-pentadecanoyl-ACP ⇌ NADP + 14-methyl-3-hydroxy-pentadecanoyl-ACP  (cytosol)
   Genes: WEEVI_RS08055 and WEEVI_RS07970 and WEEVI_RS00075 and WEEVI_RS09555

163. Glycerone phosphate phosphohydrolase (alkaline optimum) (rxn00743_c0), EC 3.1.3.1, 3.1.3.2
   H2O + Glycerone-phosphate → Phosphate + Glycerone  (cytosol)
   Genes: WEEVI_RS10580

164. FACOAL170(ISO) (rxn05252_c0), EC 6.2.1.3
   ATP + CoA + fa11 → PPi + AMP + fa11coa  (cytosol)
   Genes: WEEVI_RS09365

165. D-glucose-6-phosphate aldose-ketose-isomerase (rxn00558_c0), EC 5.3.1.9
   D-glucose-6-phosphate ⇌ D-fructose-6-phosphate  (cytosol)
   Genes: WEEVI_RS04360

166. stearoyl-lipoteichoic acid synthesis (n=24), linked, N-acetylglucosamine substituted (rxn10309_c0), EC 2.7.8.-
   24 UDP-N-acetylglucosamine + Stearoyllipoteichoic acid (n=24), linked, unsubstituted ⇌ 24 UDP + Stearoyllipoteichoic acid (n=24), linked, N-acetyl-D-glucosamine  (cytosol)
   Genes: WEEVI_RS03010

167. FACOAL150(ISO) (rxn05249_c0), EC 6.2.1.3
   ATP + CoA + fa3 → PPi + AMP + fa3coa  (cytosol)
   Genes: WEEVI_RS09365

168. Dihydrolipoamide:NAD+ oxidoreductase (rxn01241_c0), EC 1.8.1.4
   NAD + Dihydrolipoamide ⇌ NADH + H+ + Lipoamide  (cytosol)
   Genes: WEEVI_RS08425 or WEEVI_RS08425 or WEEVI_RS08535

169. isohexadecanoyl-lipoteichoic acid synthesis (n=24), linked, N-acetylglucosamine substituted (rxn10315_c0), EC 2.7.8.-
   24 UDP-N-acetylglucosamine + Isohexadecanoyllipoteichoic acid (n=24), linked, unsubstituted ⇌ 24 UDP + Isohexadecanoyllipoteichoic acid (n=24), linked, N-acetyl-D-glucosamine  (cytosol)
   Genes: WEEVI_RS03010

170. 8-methyl-trans-non-2-enoyl-ACP:NAD+ oxidoreductase (A-specific) (rxn05447_c0), EC 1.3.1.0
   NADH + H+ + 8-methyl-trans-non-2-enoyl-ACP → NAD + 8-methyl-nonanoyl-ACP  (cytosol)
   Genes: WEEVI_RS02255

171. 8-methyl-nonanoyl-ACP:malonyl-[acyl-carrier-protein] C-acyltransferase (decarboxylating) (rxn05421_c0), EC 2.3.1.0
   Malonyl-acyl-carrierprotein- + 8-methyl-nonanoyl-ACP → CO2 + ACP + 10-methyl-3-oxo-undecanoyl-ACP  (cytosol)
   Genes: WEEVI_RS08530 and WEEVI_RS05520 and WEEVI_RS08050 and WEEVI_RS09220 and WEEVI_RS08035

172. 10-methyl-3-oxo-undecanoyl-ACP:NADP+ oxidoreductase (rxn05422_c0), EC 1.1.1.0
   NADPH + H+ + 10-methyl-3-oxo-undecanoyl-ACP ⇌ NADP + 10-methyl-3-hydroxy-undecanoyl-ACP  (cytosol)
   Genes: WEEVI_RS08055 and WEEVI_RS07970 and WEEVI_RS00075 and WEEVI_RS09555

173. acyl-CoA dehydrogenase (dodecanoyl-CoA) (rxn10013_c0)
   NADH + H+ + (2E)-Dodecenoyl-CoA → NAD + Lauroyl-CoA  (cytosol)
   Genes: WEEVI_RS03735

174. rxn04133 (rxn04133_c0)
   H2O + 5-Hydroxyisourate → CO2 + H+ + Allantoin  (cytosol)

175. Nomega,Nomega'-dimethyl-L-arginine dimethylamidohydrolase (rxn01819_c0), EC 3.5.3.18
   H2O + NG,NG-Dimethyl-L-arginine → Citrulline + (CH3)2NH  (cytosol)
   Genes: WEEVI_RS10250

176. L-Arginine,NADPH:oxygen oxidoreductase (nitric-oxide-forming) (rxn00399_c0), EC 1.14.13.39
   2 H2O + NADP + H+ + 2 Citrulline + 2 NO → NADPH + 3 O2 + 2 L-Arginine  (cytosol)

177. myristoyl-lipoteichoic acid synthesis (n=24), linked, N-acetylglucosamine substituted (rxn10308_c0), EC 2.7.8.-
   24 UDP-N-acetylglucosamine + Myristoyllipoteichoic acid (n=24), linked, unsubstituted ⇌ 24 UDP + Myristoyllipoteichoic acid (n=24), linked, N-acetyl-D-glucosamine  (cytosol)
   Genes: WEEVI_RS03010

178. protein-dithiol:NADP+ oxidoreductase (rxn06526_c0), EC 1.8.1.8
   NADP + Protein dithiol ⇌ NADPH + H+ + Protein disulfide  (cytosol)
   Genes: WEEVI_RS08550

179. trans-Octodec-2-enoyl-ACP:NAD+ oxidoreductase (A-specific) (rxn05464_c0), EC 1.3.1.0
   NADH + H+ + trans-Octodec-2-enoyl-ACP → NAD + Octodecanoyl-ACP  (cytosol)
   Genes: WEEVI_RS02255

180. 2-Methylpropanoyl-CoA:oxygen 2,3-oxidoreductase (rxn01923_c0), EC 1.3.99.2
   O2 + 2 Isobutyryl-CoA → 2 H2O + 2 Methacrylyl-CoA  (cytosol)
   Genes: WEEVI_RS09200 and WEEVI_RS02030

181. isotetradecanoyl-lipoteichoic acid synthesis (n=24), linked, N-acetylglucosamine substituted (rxn10312_c0), EC 2.7.8.-
   24 UDP-N-acetylglucosamine + Isotetradecanoyllipoteichoic acid (n=24), linked, unsubstituted ⇌ 24 UDP + Isotetradecanoyllipoteichoic acid (n=24), linked, N-acetyl-D-glucosamine  (cytosol)
   Genes: WEEVI_RS03010

182. palmitoyl-1-acylglycerol-3-phosphate O-acyltransferase (rxn10211_c0), EC 2.3.1.51
   Palmitoyl-CoA + 1-hexadecanoyl-sn-glycerol 3-phosphate → CoA + 1,2-dihexadecanoyl-sn-glycerol 3-phosphate  (cytosol)
   Genes: WEEVI_RS01090 and WEEVI_RS04365

183. 2-octaprenyl-6-methoxyphenol hydroxylase (rxn12224_c0)
   O2 + 2-Octaprenyl-6-methoxyphenol → H2O + 2-Octaprenyl-6-methoxy-1,4-benzoquinone  (cytosol)

184. rxn12008 (rxn12008_c0), EC 2.5.1.-
   Isopentenyldiphosphate + all-trans-Heptaprenyl diphosphate → PPi + H+ + Farnesylfarnesylgeraniol  (cytosol)

185. 4-hydroxy-benzyl-alcohol dehydrogenase (rxn12239_c0)
   NAD + 4-Hydroxy-benzylalcohol → NADH + H+ + p-Hydroxybenzaldehyde  (cytosol)

186. 2-octaprenylphenol hydroxylase (rxn12225_c0)
   O2 + 2 2-Octaprenylphenol → 2 2-Octaprenyl-6-hydroxyphenol  (cytosol)

187. peptide-methionine:thioredoxin-disulfide S-oxidoreductase (rxn07438_c0), EC 1.8.4.12
   H2O + trdox + Peptide-L-methionine ⇌ trdrd + Peptide-L-methionine (R)-S-oxide  (cytosol)
   Genes: WEEVI_RS02150

188. hydrogen peroxide reductase (thioredoxin) (rxn09296_c0), EC 1.11.1.-
   H2O2 + trdrd → 2 H2O + trdox  (cytosol)
   Genes: WEEVI_RS08935 and WEEVI_RS05990 and WEEVI_RS05340 and WEEVI_RS06860

189. 2-Acetolactate pyruvate-lyase (carboxylating) (rxn02185_c0), EC 2.2.1.6
   TPP + ALCTT ⇌ Pyruvate + 2-Hydroxyethyl-ThPP  (cytosol)
   Genes: WEEVI_RS00360 and WEEVI_RS00365

190. (S)-2-Aceto-2-hydroxybutanoate pyruvate-lyase (carboxylating) (rxn03194_c0), EC 2.2.1.6
   2-Oxobutyrate + 2-Hydroxyethyl-ThPP ⇌ TPP + 2-Aceto-2-hydroxybutanoate  (cytosol)
   Genes: WEEVI_RS00360 and WEEVI_RS00365